Tyrosine metabolism in Mycobacterium abscessus 47J26
Subsystem of AGORA2 Mycobacterium abscessus 47J26, a genome-scale metabolic model of Mycobacterium abscessus 47J26, version 2.01. It holds 6 reactions and 13 genes.
Reactions are grouped by the subsystem they have in other AGORA2 strains.

- 5-Carboxy-2-oxohept-3-enedioate + H+ => 2-Hydroxyhepta-2-4-dienedioate + CO2 in the cytoplasm. 5 carboxy 2 oxohept 3 enedioate decarboxylation (EC 4.1.1.68), encoded by MAB47J26_RS20615. MetaNetX MNXR85217.
- 2-Hydroxyhepta-2-4-dienedioate <=> 2-Oxohept-3-ene-1,7-dioate in the cytoplasm. 2-hydroxyhepta-2,4-diene-1,7-dioate isomerase (EC 4.1.1.68), encoded by MAB47J26_RS20615. MetaNetX MNXR85184.
- L-Arogenate + NAD+ <=> CO2 + NADH + L-tyrosine in the cytoplasm. Arogenate dehydrogenase (NAD+) (EC 1.3.1.43), encoded by 1087483.3.3445_22.peg. MetaNetX MNXR7251.
- L-Arogenate + NADP+ <=> CO2 + NADPH + L-tyrosine in the cytoplasm. Arogenate dehydrogenase (NADP+) (EC 1.3.1.78), encoded by MAB47J26_RS06795. MetaNetX MNXR8606.
- 2-Oxoglutarate + L-tyrosine <=> 3-(4-hydroxyphenyl)pyruvate + L-glutamate in the cytoplasm. Tyrosine Transaminase (EC 2.6.1.1, 2.6.1.5, 2.6.1.57, 2.6.1.9), encoded by 1087483.3.1271_20.peg or 1087483.3.2729_17.peg or 1087483.3.316_21.peg or 1087483.3.3401_21.peg or 1087483.3.3425_17.peg or 1087483.3.3828_21.peg or 1087483.3.4181_21.peg or 1087483.3.4319_21.peg or 1087483.3.494_21.peg. KEGG R00734; MetaNetX MNXR105000.
- H2O + O2 + Tyramine => (4-hydroxyphenyl)acetaldehyde + Hydrogen peroxide + Ammonium in the cytoplasm. Tyramine:Oxygen Oxidoreductase (Deaminating) (Flavin-Containing) (Cytosol) (EC 1.4.3.21, 1.4.3.4, 1.4.9.2, 1.4.99.4), encoded by MAB47J26_RS08100. KEGG R02382; MetaNetX MNXR104996.